One subsystem of Oscillatoria-nigro-viridis (paromita98/RECONSTRUCTION-OF-GENOME-SCALE-METABOLIC-MODEL), a genome-scale metabolic model of an organism or community that the file does not name: 7 reactions and 2 genes.

reaction | equation | compartment | EC | gene rule | PMID
D-glucose-6-phosphate aldose-ketose-isomerase | D-glucose-6-phosphate <-> D-fructose-6-phosphate | cytosol | 5.3.1.9 | NC_019729_1_5842249_5843790 | -
D-mannose-6-phosphate aldose-ketose-isomerase | D-mannose-6-phosphate <-> D-fructose-6-phosphate | cytosol | 5.3.1.8 | NC_019729_1_4985325_4986410 | -
beta-D-Glucose 6-phosphate ketol-isomerase | beta-D-Glucose 6-phosphate <-> D-fructose-6-phosphate | cytosol | 5.3.1.9 | NC_019729_1_5842249_5843790 | -
ATP:D-mannose 6-phosphotransferase | ATP + D-Mannose -> H+ + ADP + D-mannose-6-phosphate | cytosol | 2.7.1.7 | - | -
D-mannose-6-phosphate aldose-ketose-isomerase | D-mannose-6-phosphate <-> 6-O-phosphonato-beta-D-fructofuranose | cytosol | 5.3.1.8 | NC_019729_1_4985325_4986410 | -
alpha-D-Glucose 6-phosphate ketol-isomerase | 6-O-phosphonato-alpha-D-glucopyranose <-> 6-O-phosphonato-beta-D-fructofuranose | cytosol | 5.3.1.9 | NC_019729_1_5842249_5843790 | -
alpha-D-Glucose 6-phosphate ketol-isomerase | D-glucose-6-phosphate <-> beta-D-Glucose 6-phosphate | cytosol | 5.3.1.9 | NC_019729_1_5842249_5843790 | -

Genes: NC_019729_1_5842249_5843790, NC_019729_1_4985325_4986410

Subsystem: 1,5-anhydrofructose degradation